Cardiolipin Biosynthesis CL(a-13:0/i-12:0/i-24:0/a-25:0)[rac] (SMP0430943)

Organism: Mus musculus
Category: Metabolite Pathway / Metabolic

Summary
Cardiolipin (CL) is an important component of the inner mitochondrial membrane where it constitutes about 20% of the total lipid composition. It is essential for the optimal function of numerous enzymes that are involved in mitochondrial energy metabolism (Wikipedia). Cardiolipin biosynthesis occurs mainly in the mitochondria, but there also exists an alternative synthesis route for CDP-diacylglycerol that takes place in the endoplasmic reticulum. This second route may supplement this pathway. All membrane-localized enzymes are coloured dark green in the image. First, dihydroxyacetone phosphate (or glycerone phosphate) from glycolysis is used by the cytosolic enzyme glycerol-3-phosphate dehydrogenase [NAD(+)] to synthesize sn-glycerol 3-phosphate. Second, the mitochondrial outer membrane enzyme glycerol-3-phosphate acyltransferase esterifies an acyl-group to the sn-1 position of sn-glycerol 3-phosphate to form 1-acyl-sn-glycerol 3-phosphate (lysophosphatidic acid or LPA). Third, the enzyme 1-acyl-sn-glycerol-3-phosphate acyltransferase converts LPA into phosphatidic acid (PA or 1,2-diacyl-sn-glycerol 3-phosphate) by esterifying an acyl-group to the sn-2 position of the glycerol backbone. PA is then transferred to the inner mitochondrial membrane to continue cardiolipin synthesis. Fourth, magnesium-dependent phosphatidate cytidylyltransferase catalyzes the conversion of PA into CDP-diacylglycerol. Fifth, CDP-diacylglycerol--glycerol-3-phosphate 3-phosphatidyltransferase synthesizes phosphatidylglycerophosphate (PGP). Sixth, phosphatidylglycerophosphatase and protein-tyrosine phosphatase dephosphorylates PGP to form phosphatidylglycerol (PG). Last, cardiolipin synthase catalyzes the synthesis of cardiolipin by transferring a phosphatidyl group from a second CDP-diacylglycerol to PG. It requires a divalent metal cation cofactor.

References
PMID 3027100, PMID 3755721, PMID 3015943, PMID 1721057, PMID 16682971, PMID 16141072